GCA_006742065.1 (dienerlab/2026_strain_course): methylglyoxal degradation III
Organism: an organism or community that the file does not name
27 reactions and 8 genes.

reaction | equation | compartment | EC | gene rule | PMID
Glycerol:NAD+ oxidoreductase | NAD + Glycerol <=> H+ + NADH + D-Glyceraldehyde | cytosol | 1.1.1.1 | AP019716_1_2038 or AP019716_1_3417 or AP019716_1_3419 or AP019716_1_3423 or AP019717_1_21 or AP019717_1_248 or AP019717_1_272 or AP019717_1_443 | -
Glycerol:NADP+ oxidoreductase | NADP + Glycerol <=> H+ + NADPH + D-Glyceraldehyde | cytosol | 1.1.1.2 | AP019716_1_2038 or AP019716_1_3417 or AP019716_1_3419 or AP019716_1_3423 or AP019717_1_21 or AP019717_1_272 or AP019717_1_443 | -
Xylitol:NADP+ oxidoreductase | NADP + Xylitol <=> H+ + NADPH + Xylose | cytosol | 1.1.1.21 | AP019716_1_2038 or AP019717_1_21 or AP019717_1_272 | -
L-Arabitol:NAD+ 1-oxidoreductase | NAD + L-Lyxitol <=> H+ + NADH + L-Arabinose | cytosol | 1.1.1.21 | AP019716_1_2038 or AP019717_1_21 or AP019717_1_272 | -
L-Arabitol:NADP+ 1-oxidoreductase | NADP + L-Lyxitol <=> H+ + NADPH + L-Arabinose | cytosol | 1.1.1.21 | AP019716_1_2038 or AP019717_1_21 or AP019717_1_272 | -
D-Glucitol:NADP+ 1-oxidoreductase | NADP + Sorbitol <=> H+ + D-Glucose + NADPH | cytosol | 1.1.1.21 | AP019716_1_2038 or AP019717_1_21 or AP019717_1_272 | -
Propane-1,2-diol:NAD+ 1-oxidoreductase | NADP + 1,2-Propanediol <=> H+ + NADPH + Lactaldehyde | cytosol | 1.1.1.21 | AP019716_1_2038 or AP019717_1_21 or AP019717_1_272 | -
Lactaldehyde:NAD+ 1-oxidoreductase | NAD + Lactaldehyde <=> H+ + NADH + 2-Oxopropanal | cytosol | 1.1.1.21 | AP019716_1_2038 or AP019717_1_21 or AP019717_1_272 | -
(R)-Lactaldehyde:NAD+ oxidoreductase | NAD + D-Lactaldehyde <=> H+ + NADH + 2-Oxopropanal | cytosol | 1.1.1.21 | AP019716_1_2038 or AP019717_1_21 or AP019717_1_272 | -
aldose reductase (methylglyoxal) | H+ + NADPH + 2-Oxopropanal <=> NADP + Acetol | cytosol | 1.1.1.21 | AP019716_1_2038 or AP019717_1_21 or AP019717_1_272 | -
Lactaldehyde:NAD+ 1-oxidoreductase | NAD + L-Lactaldehyde <=> H+ + NADH + 2-Oxopropanal | cytosol | 1.1.1.21 | AP019716_1_2038 or AP019717_1_21 or AP019717_1_272 | -
Alditol:NAD+ 1-oxidoreductase | NAD + Alditol <=> H+ + NADH + Aldose | cytosol | 1.1.1.21 | AP019716_1_2038 or AP019717_1_21 or AP019717_1_272 | -
Alditol:NADP+ 1-oxidoreductase | NADP + Alditol <=> H+ + NADPH + Aldose | cytosol | 1.1.1.21 | AP019716_1_2038 or AP019717_1_21 or AP019717_1_272 | -
galactitol:NAD+ 1-oxidoreductase | H+ + NADH + Galactose <=> NAD + Dulcose | cytosol | 1.1.1.21 | AP019716_1_2038 or AP019717_1_21 or AP019717_1_272 | -
galactitol:NADP+ 1-oxidoreductase | H+ + NADPH + Galactose <=> NADP + Dulcose | cytosol | 1.1.1.21 | AP019716_1_2038 or AP019717_1_21 or AP019717_1_272 | -
galactitol:NAD+ 1-oxidoreductase | H+ + NADH + beta D-Galactose <=> NAD + Dulcose | cytosol | 1.1.1.21 | AP019716_1_2038 or AP019717_1_21 or AP019717_1_272 | -
galactitol:NAD+ 1-oxidoreductase | H+ + NADH + alpha-D-Galactose <=> NAD + Dulcose | cytosol | 1.1.1.21 | AP019716_1_2038 or AP019717_1_21 or AP019717_1_272 | -
galactitol:NADP+ 1-oxidoreductase | H+ + NADPH + beta D-Galactose <=> NADP + Dulcose | cytosol | 1.1.1.21 | AP019716_1_2038 or AP019717_1_21 or AP019717_1_272 | -
galactitol:NADP+ 1-oxidoreductase | H+ + NADPH + alpha-D-Galactose <=> NADP + Dulcose | cytosol | 1.1.1.21 | AP019716_1_2038 or AP019717_1_21 or AP019717_1_272 | -
xylitol:NADP+ oxidoreductase | NADP + Xylitol <=> H+ + NADPH + alpha-D-Xylose | cytosol | 1.1.1.21 | AP019716_1_2038 or AP019717_1_21 or AP019717_1_272 | -
xylitol:NADP+ oxidoreductase | NADP + Xylitol <=> H+ + NADPH + beta-D-Xylose | cytosol | 1.1.1.21 | AP019716_1_2038 or AP019717_1_21 or AP019717_1_272 | -
L-Arabitol:NAD+ 1-oxidoreductase | NAD + L-Lyxitol <=> H+ + NADH + beta-L-Arabinose | cytosol | 1.1.1.21 | AP019716_1_2038 or AP019717_1_21 or AP019717_1_272 | -
L-Arabitol:NADP+ 1-oxidoreductase | NADP + L-Lyxitol <=> H+ + NADPH + beta-L-Arabinose | cytosol | 1.1.1.21 | AP019716_1_2038 or AP019717_1_21 or AP019717_1_272 | -
L-Arabitol:NAD+ 1-oxidoreductase | NAD + L-Lyxitol <=> H+ + NADH + alpha-L-Arabinose | cytosol | 1.1.1.21 | AP019716_1_2038 or AP019717_1_21 or AP019717_1_272 | -
L-Arabitol:NADP+ 1-oxidoreductase | NADP + L-Lyxitol <=> H+ + NADPH + alpha-L-Arabinose | cytosol | 1.1.1.21 | AP019716_1_2038 or AP019717_1_21 or AP019717_1_272 | -
Propane-1,2-diol:NAD+ 1-oxidoreductase | NADP + (2S)-propane-1,2-diol <=> H+ + NADPH + L-Lactaldehyde | cytosol | 1.1.1.21 | AP019716_1_2038 or AP019717_1_21 or AP019717_1_272 | -
Propane-1,2-diol:NAD+ 1-oxidoreductase | NADP + (R)-1,2-Propanediol <=> H+ + NADPH + D-Lactaldehyde | cytosol | 1.1.1.21 | AP019716_1_2038 or AP019717_1_21 or AP019717_1_272 | -